One subsystem of HOT1A3_3OrMore_gapfill_model_SEED_model (wosnat/HOT1A3-model), a genome-scale metabolic model of an organism or community that the file does not name: 10 reactions and 9 genes.
The model file names no subsystems; reactions are grouped by the subsystem or pathway that their identifiers have in BiGG, VMH, KEGG or MetaCyc, so a group may be only a fragment of its pathway.

1. Acetyl-CoA:acetyl-CoA C-acetyltransferase, EC 2.3.1.9
   2 Acetyl-CoA → CoA + Acetoacetyl-CoA  (cytosol_0)
   Genes: ACZ81_RS08280 or ACZ81_RS02645 or ACZ81_RS06155

2. (S)-3-Hydroxybutanoyl-CoA:NAD+ oxidoreductase, EC 1.1.1.211, 1.1.1.35
   NAD + (S)-3-Hydroxybutyryl-CoA ⇌ NADH + H+ + Acetoacetyl-CoA  (cytosol_0)
   Genes: ACZ81_RS08650 or ACZ81_RS06160

3. (S)-3-Hydroxybutanoyl-CoA hydro-lyase, EC 4.2.1.-, 4.2.1.17, 4.2.1.55
   (S)-3-Hydroxybutyryl-CoA → H2O + Crotonyl-CoA  (cytosol_0)
   Genes: ACZ81_RS06160

4. Butanoyl-CoA:oxygen 2-oxidoreductase, EC 1.3.3.6, 1.3.8.1, 1.3.99.-
   Crotonyl-CoA + FADH2 → FAD + H+ + Butyryl-CoA  (cytosol_0)
   Genes: ACZ81_RS11295 or ACZ81_RS13940 or ACZ81_RS10835 or ACZ81_RS00445

5. Octanoyl-CoA:oxygen 2-oxidoreductase, EC 1.3.3.6, 1.3.99.-, 1.3.99.13
   FAD + H+ + Octanoyl-CoA ⇌ FADH2 + (2E)-Octenoyl-CoA  (cytosol_0)
   Genes: ACZ81_RS10835 or ACZ81_RS00445 or ACZ81_RS13940 or ACZ81_RS11295

6. Decanoyl-CoA:(acceptor) 2,3-oxidoreductase, EC 1.3.3.6, 1.3.99.-, 1.3.99.13
   FAD + H+ + Decanoyl-CoA ⇌ FADH2 + (2E)-Decenoyl-CoA  (cytosol_0)
   Genes: ACZ81_RS10835 or ACZ81_RS00445 or ACZ81_RS13940 or ACZ81_RS11295

7. Tetradecanoyl-CoA:(acceptor) 2,3-oxidoreductase, EC 1.3.3.6, 1.3.99.-, 1.3.99.13
   FAD + H+ + Myristoyl-CoA ⇌ FADH2 + (2E)-Tetradecenoyl-CoA  (cytosol_0)
   Genes: ACZ81_RS00445 or ACZ81_RS10835 or ACZ81_RS13940 or ACZ81_RS11295

8. (S)-3-Hydroxybutanoyl-CoA 3-epimerase, EC 5.1.2.3
   (S)-3-Hydroxybutyryl-CoA ⇌ (R)-3-Hydroxybutanoyl-CoA  (cytosol_0)
   Genes: ACZ81_RS06160

9. Palmitoyl-CoA:oxygen 2-oxidoreductase, EC 1.3.3.6, 1.3.8.9, 1.3.99.-
   FAD + H+ + Palmitoyl-CoA ⇌ FADH2 + (2E)-Hexadecenoyl-CoA  (cytosol_0)
   Genes: ACZ81_RS11295 or ACZ81_RS13940 or ACZ81_RS10835 or ACZ81_RS00445

10. Hexanoyl-CoA:(acceptor) 2,3-oxidoreductase, EC 1.3.3.6, 1.3.8.1, 1.3.99.-
   FAD + H+ + Hexanoyl-CoA ⇌ FADH2 + (2E)-Hexenoyl-CoA  (cytosol_0)
   Genes: ACZ81_RS11295 or ACZ81_RS13940 or ACZ81_RS00445 or ACZ81_RS10835

Subsystem: Fatty Acid Degradation